1295140.4 (emmamglass/PATHGENN): Phenylalanine metabolism
Organism: Haemophilus influenzae CGSHiCZ412602
9 reactions and 9 genes.
The model file names no subsystems; reactions are grouped by the subsystem or pathway that their identifiers have in BiGG, VMH, KEGG or MetaCyc, so a group may be only a fragment of its pathway.
The model names genes by KEGG entries, such as eol:Emtol_3253. These are probably homologs, not this organism's own genes.

1. trans-Cinnamate,NADH:oxygen oxidoreductase (2,3-hydroxylating), EC 1.14.12.19
   NADH + O2 + H+ + (E)-Cinnamate => cis-3-(3-Carboxyethenyl)-3,5-cyclohexadiene-1,2-diol + NAD  (cytosol)
   Genes: eol:Emtol_3253

2. 3-phenylpropanoate,NADH:oxygen oxidoreductase (2,3-hydroxylating), EC 1.14.12.19
   Phenylpropanoate + NADH + O2 + H+ => cis-3-(3-carboxyethyl)-3,5-cyclohexadiene-1,2-diol + NAD  (cytosol)
   Genes: eol:Emtol_3253

3. 2,3-Dehydroadipyl-Coa Hydratase, EC 4.2.1.17
   (3S)-3-Hydroxyadipyl-CoA <=> 5-Carboxy-2-pentenoyl-CoA + H2O  (cytosol)
   Genes: dex:HWD60_13890

4. Phenylalanine Transaminase, EC 2.6.1.1, 2.6.1.5, 2.6.1.57
   Phenylpyruvate + L-Glutamate <=> L-Phenylalanine + 2-Oxoglutarate  (cytosol)
   Genes: hia:H733_1208 or hia:H733_1288

5. 2-phenylacetamide amidohydrolase, EC 3.5.1.4
   2-Phenylacetamide + H2O + H+ <=> PACT + NH3  (cytosol)
   Genes: lagg:B0E33_10030

6. Phenylacetate-Coa Ligase, EC 6.2.1.30
   ATP + CoA + PACT => Phenylacetyl-CoA + PPi + AMP + 2 H+  (cytosol)
   Genes: dov:DSCO28_35770 or dba:Dbac_1405

7. phenylacetyl-CoA:quinone oxidoreductase, EC 1.17.5.1
   H2O + 2 Chinone + Phenylacetyl-CoA <=> Phenylglyoxylyl-CoA + 2 Quinol  (cytosol)
   Genes: azo:azo1947 or shd:SUTH_01621

8. phenylglyoxylyl-CoA hydrolase, EC 3.1.2.25
   H2O + Phenylglyoxylyl-CoA => Benzoylformate + CoA + H+  (cytosol)
   Genes: azo:azo1947 or shd:SUTH_01621

9. Phenylpyruvate Carboxy-Lyase (Phenylacetaldehyde-Forming), EC 4.1.1.-, 4.1.1.43, 4.1.4.3
   H+ + Phenylpyruvate => alpha-Tolualdehyde + CO2  (cytosol)

Genes: eol:Emtol_3253, dex:HWD60_13890, hia:H733_1208, hia:H733_1288, lagg:B0E33_10030, dov:DSCO28_35770, dba:Dbac_1405, azo:azo1947, shd:SUTH_01621